Cardiolipin Biosynthesis CL(16:1(9Z)/18:2(9Z,12Z)/20:1(11Z)/20:1(11Z)) (SMP0098944, PW099967)

Organism: Drosophila melanogaster
Category: Metabolite Pathway / Metabolic

Reactions and transport
1. NADH + Dihydroxyacetone phosphate + Hydrogen Ion => NAD + Glycerol 3-phosphate; enzyme: Glycerol-3-phosphate dehydrogenase [NAD(+)], cytoplasmic (Gpdh)
2. Palmitoleyl-CoA + Glycerol 3-phosphate => Coenzyme A + LPA(16:1(9Z)/0:0); enzyme: BcDNA.GH07066 (mino)
3. Linoleoyl-CoA + LPA(16:1(9Z)/0:0) => Coenzyme A + PA(16:1(9Z)/18:2(9Z,12Z)); enzyme: 1-acyl-sn-glycerol-3-phosphate acyltransferase (Agpat1)
4. Transport: PA(16:1(9Z)/18:2(9Z,12Z)) [Mitochondrial Outer Membrane] => PA(16:1(9Z)/18:2(9Z,12Z)) [Mitochondrial Inner Membrane]
5. PA(16:1(9Z)/18:2(9Z,12Z)) + Cytidine triphosphate => Pyrophosphate + CDP-DG(16:1(9Z)/18:2(9Z,12Z)); enzyme: Phosphatidate cytidylyltransferase (CdsA-RA); EC 2.7.7.41
6. CDP-DG(16:1(9Z)/18:2(9Z,12Z)) + Glycerol 3-phosphate => Cytidine monophosphate + PGP(16:1(9Z)/18:2(9Z,12Z)); enzyme: CDP-diacylglycerol--glycerol-3-phosphate 3-phosphatidyltransferase (PL D); EC 2.7.8.5
7. Water + PGP(16:1(9Z)/18:2(9Z,12Z)) => PG(16:1(9Z)/18:2(9Z,12Z)) + Phosphate; enzyme: Phosphatidylglycerophosphatase and protein-tyrosine phosphatase 1 (PTPMT1)
8. PG(16:1(9Z)/18:2(9Z,12Z)) + CDP-DG(20:1(11Z)/20:1(11Z)) => Cytidine monophosphate + CL(16:1(9Z)/18:2(9Z,12Z)/20:1(11Z)/20:1(11Z)); enzyme: Probable cardiolipin synthase (CMP-forming) (CLS)

Linked pathways
Glycolysis via Dihydroxyacetone phosphate

Proteins
Phosphatidate cytidylyltransferase (CdsA-RA, B6IDT4); BcDNA.GH07066 (mino, Q9Y137); 1-acyl-sn-glycerol-3-phosphate acyltransferase (Agpat1, Q9VYJ4); Glycerol-3-phosphate dehydrogenase [NAD(+)], cytoplasmic (Gpdh, Q9VML0); CDP-diacylglycerol--glycerol-3-phosphate 3-phosphatidyltransferase (PL D, Q9VE36); Phosphatidylglycerophosphatase and protein-tyrosine phosphatase 1 (PTPMT1, Q9VCI6); Probable cardiolipin synthase (CMP-forming) (CLS, Q9VBN4)

Metabolites
CDP-DG(16:1(9Z)/18:2(9Z,12Z)); CDP-DG(20:1(11Z)/20:1(11Z)); CL(16:1(9Z)/18:2(9Z,12Z)/20:1(11Z)/20:1(11Z)); Coenzyme A; Cytidine monophosphate; Cytidine triphosphate; Dihydroxyacetone phosphate; Glycerol 3-phosphate; Hydrogen Ion; LPA(16:1(9Z)/0:0); Linoleoyl-CoA; NAD; NADH; PA(16:1(9Z)/18:2(9Z,12Z)); PG(16:1(9Z)/18:2(9Z,12Z)); PGP(16:1(9Z)/18:2(9Z,12Z)); Palmitoleyl-CoA; Phosphate; Pyrophosphate; Water

Description
Cardiolipin (CL) is an important component of the inner mitochondrial membrane where it constitutes about 20% of the total lipid composition. It is essential for the optimal function of numerous enzymes that are involved in mitochondrial energy metabolism (Wikipedia). Cardiolipin biosynthesis occurs mainly in the mitochondria, but there also exists an alternative synthesis route for CDP-diacylglycerol that takes place in the endoplasmic reticulum. This second route may supplement this pathway. All membrane-localized enzymes are coloured dark green in the image. First, dihydroxyacetone phosphate (or glycerone phosphate) from glycolysis is used by the cytosolic enzyme glycerol-3-phosphate dehydrogenase [NAD(+)] to synthesize sn-glycerol 3-phosphate. Second, the mitochondrial outer membrane enzyme glycerol-3-phosphate acyltransferase esterifies an acyl-group to the sn-1 position of sn-glycerol 3-phosphate to form 1-acyl-sn-glycerol 3-phosphate (lysophosphatidic acid or LPA). Third, the enzyme 1-acyl-sn-glycerol-3-phosphate acyltransferase converts LPA into phosphatidic acid (PA or 1,2-diacyl-sn-glycerol 3-phosphate) by esterifying an acyl-group to the sn-2 position of the glycerol backbone. PA is then transferred to the inner mitochondrial membrane to continue cardiolipin synthesis. Fourth, magnesium-dependent phosphatidate cytidylyltransferase catalyzes the conversion of PA into CDP-diacylglycerol. Fifth, CDP-diacylglycerol--glycerol-3-phosphate 3-phosphatidyltransferase synthesizes phosphatidylglycerophosphate (PGP). Sixth, phosphatidylglycerophosphatase and protein-tyrosine phosphatase dephosphorylates PGP to form phosphatidylglycerol (PG). Last, cardiolipin synthase catalyzes the synthesis of cardiolipin by transferring a phosphatidyl group from a second CDP-diacylglycerol to PG. It requires a divalent metal cation cofactor.

References
PMID 21676256, PMID 22409430, PMID 21985965, PMID 10731132, PMID 12537568, PMID 12537572